Cardiolipin Biosynthesis CL(14:1(9Z)/14:1(9Z)/14:1(9Z)/18:0) (SMP0009685, PW010543)

Organism: Saccharomyces cerevisiae
Category: Metabolite Pathway / Metabolic

Summary
The biosynthesis of cardiolipin (CL) begins in the endoplasmic reticulum. Glycerone phosphate interacts with an NADPH resulting in the release of NADP and glycerol 3-phosphate. Glycerol 3-phosphate reacts with glycerol-3-phosphate O-acyltransferase resulting in the release of 1-acyl-sn-glycerol 3-phosphate (lysophosphatidic acid or LysoPA). The resulting compound reacts with an acyl-CoA via lysophosphatidate acyltransferase, resulting in the release of a phosphatidic acid (PA or 1,2-diacyl-sn-glycerol 3-phosphate). Phosphatidic acid is transported to the mitochondrial outer membrane. Once in, it gets transported into the mitochondrial inner membrane. The phosphatidic acid reacts with cytidine triphosphate through a phosphatidate cytidyltransferase resulting in the release of a CDP-diacylglycerol (CDP-DG). The resulting compound reacts with a glycerol 3-phosphate through a CDP-diacylglycerol-glycerol-3-phosphate 3-phosphatidyltransferase resulting in the release of cytidine monophosphate and phosphatidylglycerophosphate (PGP). PGP reacts with phosphatidylglycerophosphatase GEP4 resulting in the release of phosphatidylglycerol (PG). PG reacts with a CDP-DG through a cardiolipin synthase resulting in the release of CL and cytidine monophosphate. Cardiolipin remodelling begins with the removal of an acyl chain to form 1-monolysocardiolipin (1-MLCL) via the lipase Cld1p. This is followed by the enzyme Taz1p transferring an acyl chain from a phospholipid (e.g. phosphatidylcholine) to reform cardiolipin.

Steps
1. Hydrogen Ion + Glycerone phosphate + NADPH => NADP + Glycerol 3-phosphate
2. (2E)-Hexadecenoyl-CoA + Glycerol 3-phosphate => Coenzyme A + 1-palmitoylglycerol 3-phosphate; enzyme: Glycerol-3-phosphate O-acyltransferase (GPT2, SCT1)
3. Palmityl-CoA + 1-palmitoylglycerol 3-phosphate => Coenzyme A + PA(14:1(9Z)/14:1(9Z)); enzyme: oleoyl-CoA: lysophosphatidate acyltransferase (LOA1, ALE1, TGL4, SLC1, TGL5)
4. Transport: PA(14:1(9Z)/14:1(9Z)) [Mitochondrial Outer Membrane] => PA(14:1(9Z)/14:1(9Z)) [Inner Membrane]; transporter: Ups1/Mdm35p heterodimer (UPS1, MDM35)
5. Transport: PA(14:1(9Z)/14:1(9Z)) [Endoplasmic Reticulum] => PA(14:1(9Z)/14:1(9Z)) [Mitochondrial Outer Membrane]; transporter: ERMES COMPLEX (MMM1, MDM12, MDM10, MDM34)
6. Cytidine triphosphate + Hydrogen Ion + PA(14:1(9Z)/14:1(9Z)) => CDP-DG(14:1(9Z)/14:1(9Z)) + Pyrophosphate; enzyme: Phosphatidate cytidylyltransferase (CDS1, TAM41); EC 2.7.7.41
7. CDP-DG(14:1(9Z)/14:1(9Z)) + Glycerol 3-phosphate => Cytidine monophosphate + PGP(16:0/16:0) + Hydrogen Ion; enzyme: CDP-diacylglycerol--glycerol-3-phosphate 3-phosphatidyltransferase (PGS1); EC 2.7.8.5
8. Water + PGP(16:0/16:0) => PG(16:0/16:0) + Phosphate; enzyme: Phosphatidylglycerophosphatase GEP4, mitochondrial (GEP4); EC 3.1.3.27
9. PG(16:0/16:0) + CDP-DG(14:1(9Z)/18:0) => Cytidine monophosphate + Hydrogen Ion + CL(14:1(9Z)/14:1(9Z)/14:1(9Z)/18:0); enzyme: Cardiolipin synthase (CMP-forming) (CRD1); EC 2.7.8.41
10. CL(14:1(9Z)/14:1(9Z)/14:1(9Z)/18:0) => CL(14:1(9Z)/14:1(9Z)/14:1(9Z)/18:0) (the change is not specified)
11. CL(14:1(9Z)/14:1(9Z)/14:1(9Z)/18:0) => 1-MLCL(0:0/14:1(9Z)/14:1(9Z)/18:0); enzyme: lipase Cldp1 (CENPK1137D_3078)
12. 1-MLCL(0:0/14:1(9Z)/14:1(9Z)/18:0) => 2-MLCL(14:1(9Z)/14:1(9Z)/18:0/0:0)
13. 2-MLCL(14:1(9Z)/14:1(9Z)/18:0/0:0) => 2-MLCL(14:1(9Z)/14:1(9Z)/18:0/0:0) (the change is not specified)
14. 2-MLCL(14:1(9Z)/14:1(9Z)/18:0/0:0) => CL(14:1(9Z)/14:1(9Z)/14:1(9Z)/18:0); enzyme: transacylase Taz1p (CENPK1137D_1833)

Proteins
Glycerol-3-phosphate O-acyltransferase 2 (GPT2, P36148); Glycerol-3-phosphate O-acyltransferase 1 (SCT1, P32784); acyl-CoA:lyso-phospholipid acyltransferase (ALE1, Q08548); Probable 1-acyl-sn-glycerol-3-phosphate acyltransferase (SLC1, P33333); Lipase 4 (TGL4, P36165); Lysophosphatidic acid:oleoyl-CoA acyltransferase 1 (LOA1, Q06508); Lipase 5 (TGL5, Q12043); CDP-diacylglycerol--glycerol-3-phosphate 3-phosphatidyltransferase (PGS1, P25578); Phosphatidate cytidylyltransferase, mitochondrial (TAM41, P53230); Phosphatidylglycerophosphatase GEP4, mitochondrial (GEP4, P38812); Protein UPS1, mitochondrial (UPS1, Q05776); Mitochondrial distribution and morphology protein 34 (MDM34, P53083); Phosphatidate cytidylyltransferase (CDS1, P38221); Mitochondrial distribution and morphology protein 35 (MDM35, O60200); Maintenance of mitochondrial morphology protein 1 (MMM1, P41800); Mitochondrial distribution and morphology protein 10 (MDM10, P18409); Mitochondrial distribution and morphology protein 12 (MDM12, Q92328); Cardiolipin synthase (CMP-forming) (CRD1, Q07560); lipase Cldp1 (CENPK1137D_3078, N1P9W4); transacylase Taz1p (CENPK1137D_1833, N1NWI7)

Metabolites
(2E)-Hexadecenoyl-CoA; 1-MLCL(0:0/14:1(9Z)/14:1(9Z)/18:0); 1-palmitoylglycerol 3-phosphate; 2-MLCL(14:1(9Z)/14:1(9Z)/18:0/0:0); CDP-DG(14:1(9Z)/14:1(9Z)); CDP-DG(14:1(9Z)/18:0); CL(14:1(9Z)/14:1(9Z)/14:1(9Z)/18:0); Coenzyme A; Cytidine monophosphate; Cytidine triphosphate; Glycerol 3-phosphate; Glycerone phosphate; Hydrogen Ion; NADP; NADPH; PA(14:1(9Z)/14:1(9Z)); PG(16:0/16:0); PGP(16:0/16:0); Palmityl-CoA; Phosphate; Pyrophosphate; Water

References
PMID 8196651, PMID 7961476, PMID 15210723, PMID 7476212, PMID 8789261, PMID 9169874, PMID 11544256, PMID 8196765, PMID 24374639, PMID 7608137, PMID 1332308, PMID 8972579, PMID 8203164